# De Novo Triacylglycerol Biosynthesis TG(20:3(8Z,11Z,14Z)/20:3(8Z,11Z,14Z)/22:5(7Z,10Z,13Z,16Z,19Z)) (SMP0076705, PW077721)

Organism: Bos taurus
Category: Metabolic
Propagated by homology from PW036031

## Description
A triglyceride (TG, triacylglycerol, TAG, or triacylglyceride) is an ester derived from glycerol and three fatty acids. Triglycerides are the main constituents of body fat in humans and other animals, as well as vegetable fat. They are also present in the blood to enable the bidirectional transference of adipose fat and blood glucose from the liver, and are a major component of human skin oils (Wikipedia). De novo biosynthesis of triglycerides is also known as the phosphatidic acid pathway, and it is mainly associated with the liver and adipose tissue. All membrane-localized enzymes are coloured dark green in the image. First, dihydroxyacetone phosphate (or glycerone phosphate) from glycolysis is used by the cytosolic enzyme glycerol-3-phosphate dehydrogenase [NAD(+)] to synthesize sn-glycerol 3-phosphate. Second, the mitochondrial outer membrane enzyme glycerol-3-phosphate acyltransferase esterifies an acyl-group to the sn-1 position of sn-glycerol 3-phosphate to form 1-acyl-sn-glycerol 3-phosphate (lysophosphatidic acid or LPA). The next three steps are localized to the endoplasmic reticulum membrane. The enzyme 1-acyl-sn-glycerol-3-phosphate acyltransferase converts LPA into phosphatidic acid (1,2-diacyl-sn-glycerol 3-phosphate) by esterifying an acyl-group to the sn-2 position of the glycerol backbone. Next, magnesium-dependent phosphatidate phosphatase catalyzes the conversion of phosphatidic acid into diacylglycerol. Last, the enzyme diacylglycerol O-acyltransferase synthesizes triacylglycerol from diacylglycerol and a fatty acyl-CoA.

## Proteins
Glycerol-3-phosphate dehydrogenase [NAD(+)], cytoplasmic (GPD1, Q5EA88); Dihydroxyacetone phosphate acyltransferase (GNPAT, A4IF87); Lipin 1 (LPIN1, E1BPE8); Diacylglycerol O-acyltransferase 1 (DGAT1, Q8MK44); 1-acyl-sn-glycerol-3-phosphate acyltransferase alpha (AGPAT1, Q95JH2)

## Metabolites
Clupanodonoyl-CoA; Coenzyme A; DG(20:3(8Z,11Z,14Z)/20:3(8Z,11Z,14Z)/0:0); Dihomo-gamma-Linolenoyl-CoA; Dihydroxyacetone phosphate; Glycerol 3-phosphate; Hydrogen Ion; LPA(20:3(8Z,11Z,14Z)/0:0); NAD; NADH; PA(20:3(8Z,11Z,14Z)/20:3(8Z,11Z,14Z)); Phosphate; TG(20:3(8Z,11Z,14Z)/20:3(8Z,11Z,14Z)/22:5(7Z,10Z,13Z,16Z,19Z)); Water

## Reactions and transport
1. NADH + Dihydroxyacetone phosphate + Hydrogen Ion => NAD + Glycerol 3-phosphate; catalyst: Glycerol-3-phosphate dehydrogenase [NAD(+)], cytoplasmic (GPD1)
2. Dihomo-gamma-Linolenoyl-CoA + Glycerol 3-phosphate => Coenzyme A + LPA(20:3(8Z,11Z,14Z)/0:0); catalyst: Dihydroxyacetone phosphate acyltransferase (GNPAT)
3. Transport: LPA(20:3(8Z,11Z,14Z)/0:0) [Mitochondrial Outer Membrane] => LPA(20:3(8Z,11Z,14Z)/0:0) [Endoplasmic Reticulum Membrane]
4. Dihomo-gamma-Linolenoyl-CoA + LPA(20:3(8Z,11Z,14Z)/0:0) => Coenzyme A + PA(20:3(8Z,11Z,14Z)/20:3(8Z,11Z,14Z)); catalyst: 1-acyl-sn-glycerol-3-phosphate acyltransferase alpha (AGPAT1)
5. Water + PA(20:3(8Z,11Z,14Z)/20:3(8Z,11Z,14Z)) => DG(20:3(8Z,11Z,14Z)/20:3(8Z,11Z,14Z)/0:0) + Phosphate; catalyst: Lipin 1 (LPIN1)
6. Clupanodonoyl-CoA + DG(20:3(8Z,11Z,14Z)/20:3(8Z,11Z,14Z)/0:0) => Coenzyme A + TG(20:3(8Z,11Z,14Z)/20:3(8Z,11Z,14Z)/22:5(7Z,10Z,13Z,16Z,19Z)); catalyst: Diacylglycerol O-acyltransferase 1 (DGAT1)

## Linked pathways
Glycolysis via Dihydroxyacetone phosphate

## References
PMID 8944226